Rhodosporidium toruloides-GEM_v1.3.0 (ranaabarghout/kinGEMs): Pyrimidine metabolism
Organism: Rhodotorula toruloides NP11
79 reactions and 35 genes.
The model file names no subsystems; reactions are grouped by the subsystem or pathway that their identifiers have in BiGG, VMH, KEGG or MetaCyc, so a group may be only a fragment of its pathway.

1. ATPase, cytosolic (r_0227), EC 3.6.1.5, 3.6.3.6
   ATP [cytoplasm] + H2O [cytoplasm] -> ADP [cytoplasm] + H+ [extracellular] + phosphate [cytoplasm]
   Genes: RHTO_00390
   Note: Included by getModelFromHomology

2. carbamoyl-phosphate synthase (glutamine-hydrolysing) (r_0250), EC 2.1.3.2, 6.3.5.5
   2 ATP + bicarbonate + H2O + L-glutamine -> 2 ADP + carbamoyl phosphate + 2 H+ + L-glutamate + phosphate  (cytoplasm)
   Genes: RHTO_04703 or RHTO_05549 or RHTO_06321
   Note: Included by getModelFromHomology

3. aspartate carbamoyltransferase (r_0214), EC 2.1.3.2, 6.3.5.5
   carbamoyl phosphate + L-aspartate -> H+ + N-carbamoyl-L-aspartate + phosphate  (cytoplasm)
   Genes: RHTO_04703 or RHTO_05549
   Note: Included by getModelFromHomology

4. cytidine kinase (GTP) (r_0315), EC 2.7.1.48
   cytidine + GTP -> CMP + GDP + H+  (cytoplasm)
   Genes: RHTO_01996
   Note: Included by getModelFromHomology

5. cytosine deaminase (r_0318), EC 3.5.4.1
   cytosine + H+ + H2O -> ammonium + uracil  (cytoplasm)
   Genes: RHTO_07998
   Note: Included by getModelFromHomology

6. uracil phosphoribosyltransferase (r_1074), EC 2.4.2.9
   PRPP + uracil -> diphosphate + UMP  (cytoplasm)
   Genes: RHTO_01067
   Note: Included by getModelFromHomology

7. UMP kinase (r_1072), EC 2.7.4.14
   ATP + UMP -> ADP + UDP  (cytoplasm)
   Genes: RHTO_06216
   Note: Included by getModelFromHomology

8. yUMP synthetase (r_1095), EC 5.4.99.-, 5.4.99.25, 5.4.99.44, 5.4.99.45
   ribose-5-phosphate + uracil -> H2O + pseudouridine 5'-phosphate  (cytoplasm)
   Genes: RHTO_00892 or RHTO_01163 or RHTO_02180
   Note: Included by getModelFromHomology

9. dCMP deaminase (r_0326), EC 3.5.4.12
   dCMP + H+ + H2O -> ammonium + dUMP  (cytoplasm)
   Genes: RHTO_00239
   Note: Included by getModelFromHomology

10. thymidylate synthase (r_1045), EC 2.1.1.45
   5,10-methylenetetrahydrofolate + dUMP -> dihydrofolic acid + dTMP  (cytoplasm)
   Genes: RHTO_07482 or RHTO_07483
   Note: Included by getModelFromHomology

11. dTMP kinase (r_0363), EC 2.7.4.9
   ATP + dTMP -> ADP + dTDP  (cytoplasm)
   Genes: RHTO_02875
   Note: Included by getModelFromHomology

12. nucleoside diphosphate kinase (r_0799), EC 2.7.4.6
   ATP + dTDP -> ADP + dTTP  (cytoplasm)
   Genes: RHTO_03292
   Note: Included by getModelFromHomology

13. dTTP:cytidine 5'-phosphotransferase (y200031), EC 2.7.1.48
   cytidine + dTTP -> CMP + dTDP + H+  (cytoplasm)
   Genes: RHTO_01067 or RHTO_01996
   Note: Included by getModelFromHomology

14. dTDP phosphohydrolase (y300074), EC 3.6.1.5
   dTDP + H2O -> dTMP + H+ + phosphate  (cytoplasm)
   Genes: RHTO_00390
   Note: Included by getModelFromHomology

15. dTTP:uridine 5'-phosphotransferase (y200032), EC 2.7.1.48
   dTTP + uridine -> dTDP + H+ + UMP  (cytoplasm)
   Genes: RHTO_01067 or RHTO_01996
   Note: Included by getModelFromHomology

16. dTTP nucleotidohydrolase (y300075), EC 3.6.1.5
   dTTP + H2O -> dTDP + H+ + phosphate  (cytoplasm)
   Genes: RHTO_00390
   Note: Included by getModelFromHomology

17. uridylate kinase (dUMP) (r_1079), EC 2.7.4.14
   ATP + dUMP -> ADP + dUDP  (cytoplasm)
   Genes: RHTO_06216
   Note: Included by getModelFromHomology

18. nucleoside diphosphate kinase (r_0803), EC 2.7.4.6
   ATP + dUDP -> ADP + dUTP  (cytoplasm)
   Genes: RHTO_03292
   Note: Included by getModelFromHomology

19. dUTP diphosphatase (r_0364), EC 3.6.1.23
   dUTP + H2O -> diphosphate + dUMP + H+  (cytoplasm)
   Genes: RHTO_05908 or RHTO_07202
   Note: Included by getModelFromHomology

20. dUTP:uridine 5'-phosphotransferase (y200034), EC 2.7.1.48
   dUTP + uridine -> dUDP + H+ + UMP  (cytoplasm)
   Genes: RHTO_01067 or RHTO_01996
   Note: Included by getModelFromHomology

21. dUTP:cytidine 5'-phosphotransferase (y200036), EC 2.7.1.48
   cytidine + dUTP -> CMP + dUDP + H+  (cytoplasm)
   Genes: RHTO_01067 or RHTO_01996
   Note: Included by getModelFromHomology

22. dihydroorotase (r_0349), EC 3.5.2.3
   (S)-dihydroorotate + H2O -> H+ + N-carbamoyl-L-aspartate  (cytoplasm)
   Genes: RHTO_04690
   Note: Included by getModelFromHomology

23. dihydoorotic acid dehydrogenase (r_0453), EC 1.3.98.1
   (S)-dihydroorotate + fumarate -> orotate + succinate  (cytoplasm)
   Genes: RHTO_05197
   Note: Identified from homology to Yarrowia lipolytica

24. L-allo-threonine dehydrogenase (r_0676), EC 1.1.1.381
   L-allothreonine + NADP(+) -> H+ + L-2-amino-3-oxobutanoate + NADPH  (cytoplasm)
   Genes: RHTO_06919
   Note: Included by getModelFromHomology

25. L-serine dehydrogenase (r_0690), EC 1.1.1.381
   L-serine + NADP(+) -> H+ + L-alpha-formylglycine + NADPH  (cytoplasm)
   Genes: RHTO_06919
   Note: Included by getModelFromHomology

26. nucleoside diphosphatase (r_0788), EC 3.6.1.5
   ADP + H2O -> AMP + H+ + phosphate  (cytoplasm)
   Genes: RHTO_00390
   Note: Included by getModelFromHomology

27. nucleoside diphosphatase (r_0789), EC 3.6.1.5
   GDP + H2O -> GMP + H+ + phosphate  (cytoplasm)
   Genes: RHTO_00390
   Note: Included by getModelFromHomology

28. nucleoside diphosphatase (r_0790), EC 3.6.1.5
   H2O + UDP -> H+ + phosphate + UMP  (cytoplasm)
   Genes: RHTO_00390
   Note: Included by getModelFromHomology

29. nucleoside diphosphatase (r_0791), EC 3.6.1.42
   H2O + UDP -> H+ + phosphate + UMP  (Golgi)
   Genes: RHTO_03994
   Note: Included by getModelFromHomology

30. nucleoside diphosphate kinase (r_0800), EC 2.7.4.6
   ATP + GDP -> ADP + GTP  (cytoplasm)
   Genes: RHTO_03292
   Note: Included by getModelFromHomology

31. nucleoside diphosphate kinase (r_0802), EC 2.7.4.6
   ATP + dIDP -> ADP + dITP  (cytoplasm)
   Genes: RHTO_03292
   Note: Included by getModelFromHomology

32. nucleoside triphosphatase (r_0804), EC 3.6.1.5
   GTP + H2O -> GDP + H+ + phosphate  (cytoplasm)
   Genes: RHTO_00390 or RHTO_00975 or RHTO_01584 or RHTO_02880 or RHTO_05705
   Note: Included by getModelFromHomology

33. nucleoside-diphosphate kinase (ATP:UDP) (r_0811), EC 2.7.4.6
   ATP + UDP -> ADP + UTP  (cytoplasm)
   Genes: RHTO_03292
   Note: Included by getModelFromHomology

34. CTP synthase (glutamine) (r_0306), EC 6.3.4.2
   ATP + H2O + L-glutamine + UTP -> ADP + CTP + 2 H+ + L-glutamate + phosphate  (cytoplasm)
   Genes: RHTO_01947
   Note: Included by getModelFromHomology

35. nucleoside triphosphatase (r_0806), EC 3.6.1.5
   CTP + H2O -> CDP + H+ + phosphate  (cytoplasm)
   Genes: RHTO_00390
   Note: Included by getModelFromHomology

36. nucleoside diphosphatase (r_0792), EC 3.6.1.5
   CDP + H2O -> CMP + H+ + phosphate  (cytoplasm)
   Genes: RHTO_00390
   Note: Included by getModelFromHomology

37. nucleoside diphosphate kinase (r_0795), EC 2.7.4.6
   ATP + CDP -> ADP + CTP  (cytoplasm)
   Genes: RHTO_03292
   Note: Included by getModelFromHomology

38. ribonucleotide reductase (r_0976), EC 1.17.4.1
   CDP + TRX1 -> dCDP + H2O + TRX1 disulphide  (cytoplasm)
   Genes: RHTO_01070 or RHTO_04356 or RHTO_06445
   Note: Included by getModelFromHomology

39. nucleoside diphosphate kinase (r_0797), EC 2.7.4.6
   ATP + dCDP -> ADP + dCTP  (cytoplasm)
   Genes: RHTO_03292
   Note: Included by getModelFromHomology

40. dCTP deaminase (r_0327), EC 3.5.4.12
   dCTP + H+ + H2O -> ammonium + dUTP  (cytoplasm)
   Genes: RHTO_00239
   Note: Included by getModelFromHomology

41. dCTP:uridine 5'-phosphotransferase (y200033), EC 2.7.1.48
   dCTP + uridine -> dCDP + H+ + UMP  (cytoplasm)
   Genes: RHTO_01067 or RHTO_01996
   Note: Included by getModelFromHomology

42. dCTP:cytidine 5'-phosphotransferase (y200035), EC 2.7.1.48
   cytidine + dCTP -> CMP + dCDP + H+  (cytoplasm)
   Genes: RHTO_01067 or RHTO_01996
   Note: Included by getModelFromHomology

43. CTP synthase (NH3) (r_0307), EC 6.3.4.2
   ammonium + ATP + UTP -> ADP + CTP + 2 H+ + phosphate  (cytoplasm)
   Genes: RHTO_01947
   Note: Included by getModelFromHomology

44. nucleoside triphosphatase (r_0805), EC 3.6.1.5
   H2O + UTP -> H+ + phosphate + UDP  (cytoplasm)
   Genes: RHTO_00390
   Note: Included by getModelFromHomology

45. UTP:cytidine 5'-phosphotransferase (y200023), EC 2.7.1.48
   cytidine + UTP -> CMP + H+ + UDP  (cytoplasm)
   Genes: RHTO_01067 or RHTO_01996
   Note: Included by getModelFromHomology

46. UTP:uridine 5'-phosphotransferase (y200025), EC 2.7.1.48
   uridine + UTP -> H+ + UDP + UMP  (cytoplasm)
   Genes: RHTO_01067 or RHTO_01996
   Note: Included by getModelFromHomology

47. Uridine triphosphate pyrophosphohydrolase (y300069), EC 3.6.1.19
   H2O + UTP -> diphosphate + H+ + UMP  (cytoplasm)
   Genes: RHTO_07202
   Note: Included by getModelFromHomology

48. orotate phosphoribosyltransferase (r_0820), EC 2.4.2.10
   diphosphate + orotidine 5'-(dihydrogen phosphate) -> orotate + PRPP  (cytoplasm)
   Genes: RHTO_03695
   Note: Included by getModelFromHomology

49. orotidine-5'-phosphate decarboxylase (r_0821), EC 4.1.1.23
   H+ + orotidine 5'-(dihydrogen phosphate) -> CO2 + UMP  (cytoplasm)
   Genes: RHTO_02309
   Note: Included by getModelFromHomology

50. purine-nucleoside phosphorylase (r_0943), EC 2.4.2.1, 2.4.2.28, 3.2.2.3
   nicotinamide ribose + phosphate -> alpha-D-ribose 1-phosphate(2-) + H+ + nicotinamide  (cytoplasm)
   Genes: RHTO_04784 and RHTO_05934 and RHTO_05997
   Note: Identified from homology to Yarrowia lipolytica

51. guanosine phosphorylase (r_0949), EC 2.4.2.1
   guanosine + phosphate -> alpha-D-ribose 1-phosphate(2-) + guanine  (cytoplasm)
   Genes: RHTO_05997
   Note: Included by getModelFromHomology

52. guanosine phosphorylase (r_0950), EC 2.4.2.1
   guanosine + phosphate -> alpha-D-ribose 1-phosphate(2-) + guanine  (mitochondrion)
   Genes: RHTO_05997
   Note: Included by getModelFromHomology

53. inosine phosphorylase (r_0951), EC 2.4.2.1
   inosine + phosphate -> alpha-D-ribose 1-phosphate(2-) + hypoxanthine  (cytoplasm)
   Genes: RHTO_05997
   Note: Included by getModelFromHomology

54. ribonucleotide reductase (r_0974), EC 1.17.4.1
   ADP + TRX1 -> dADP + H2O + TRX1 disulphide  (cytoplasm)
   Genes: RHTO_01070 or RHTO_04356 or RHTO_06445
   Note: Included by getModelFromHomology

55. nucleoside diphosphate kinase (r_0796), EC 2.7.4.6
   ATP + dADP -> ADP + dATP  (cytoplasm)
   Genes: RHTO_03292
   Note: Included by getModelFromHomology

56. dATP:cytidine 5'-phosphotransferase (y200027), EC 2.7.1.48
   cytidine + dATP -> CMP + dADP + H+  (cytoplasm)
   Genes: RHTO_01067 or RHTO_01996
   Note: Included by getModelFromHomology

57. dATP:uridine 5'-phosphotransferase (y200028), EC 2.7.1.48
   dATP + uridine -> dADP + H+ + UMP  (cytoplasm)
   Genes: RHTO_01067 or RHTO_01996
   Note: Included by getModelFromHomology

58. ribonucleotide reductase (r_0975), EC 1.17.4.1
   ADP + TRX1 -> dADP + H2O + TRX1 disulphide  (nucleus)
   Genes: RHTO_01070 or RHTO_04356 or RHTO_06445
   Note: Included by getModelFromHomology

59. ribonucleotide reductase (r_0977), EC 1.17.4.1
   CDP + TRX1 -> dCDP + H2O + TRX1 disulphide  (nucleus)
   Genes: RHTO_01070 or RHTO_04356 or RHTO_06445
   Note: Included by getModelFromHomology

60. ribonucleotide reductase (r_0978), EC 1.17.4.1
   GDP + TRX1 -> dGDP + H2O + TRX1 disulphide  (cytoplasm)
   Genes: RHTO_01070 or RHTO_04356 or RHTO_06445
   Note: Included by getModelFromHomology

61. nucleoside diphosphate kinase (r_0798), EC 2.7.4.6
   ATP + dGDP -> ADP + dGTP  (cytoplasm)
   Genes: RHTO_03292
   Note: Included by getModelFromHomology

62. dGTP:uridine 5'-phosphotransferase (y200029), EC 2.7.1.48
   dGTP + uridine -> dGDP + H+ + UMP  (cytoplasm)
   Genes: RHTO_01067 or RHTO_01996
   Note: Included by getModelFromHomology

63. dGTP:cytidine 5'-phosphotransferase (y200030), EC 2.7.1.48
   cytidine + dGTP -> CMP + dGDP + H+  (cytoplasm)
   Genes: RHTO_01067 or RHTO_01996
   Note: Included by getModelFromHomology

64. ribonucleotide reductase (r_0979), EC 1.17.4.1
   GDP + TRX1 -> dGDP + H2O + TRX1 disulphide  (nucleus)
   Genes: RHTO_01070 or RHTO_04356 or RHTO_06445
   Note: Included by getModelFromHomology

65. UMP kinase (r_1073), EC 2.7.4.14
   ATP + UMP -> ADP + UDP  (nucleus)
   Genes: RHTO_06216
   Note: Included by getModelFromHomology

66. uridine kinase (ATP:uridine) (r_1077), EC 2.7.1.48
   ATP + uridine -> ADP + H+ + UMP  (cytoplasm)
   Genes: RHTO_01996
   Note: Included by getModelFromHomology

67. uridine kinase (GTP:uridine) (r_1078), EC 2.7.1.48
   GTP + uridine -> GDP + H+ + UMP  (cytoplasm)
   Genes: RHTO_01996
   Note: Included by getModelFromHomology

68. uridylate kinase (dUMP) (r_1080), EC 2.7.4.14
   ATP + dUMP -> ADP + dUDP  (nucleus)
   Genes: RHTO_06216
   Note: Included by getModelFromHomology

69. cytidylate kinase (CMP) (r_1703)
   ATP + CMP -> ADP + CDP  (cytoplasm)
   Genes: RHTO_06216
   Note: Identified from homology to Yarrowia lipolytica

70. cytidylate kinase (dCMP) (r_1704)
   ATP + dCMP -> ADP + dCDP  (cytoplasm)
   Genes: RHTO_06216
   Note: Identified from homology to Yarrowia lipolytica

71. uridine hydrolase (r_4045), EC 3.2.2.3
   H2O + uridine -> D-ribose + uracil  (cytoplasm)
   Genes: RHTO_04784
   Note: Identified from homology to Yarrowia lipolytica

72. ribonucleotide reductase (y200020), EC 1.17.4.1
   UDP + TRX1 -> TRX1-disulphide + dUDP + H2O  (cytoplasm)
   Genes: RHTO_06445
   Note: Included by getModelFromHomology

73. ribonucleotide reductase (y200021), EC 1.17.4.1
   UDP [nucleus] + TRX1 [nucleus] -> TRX1-disulphide [nucleus] + dUDP [nucleus] + H2O [cytoplasm]
   Genes: RHTO_06445
   Note: Included by getModelFromHomology

74. ATP:cytidine 5'-phosphotransferase (y200022), EC 2.7.1.48
   ATP + cytidine -> ADP + CMP + H+  (cytoplasm)
   Genes: RHTO_01067 or RHTO_01996
   Note: Included by getModelFromHomology

75. nucleoside diphosphatase (r_0793), EC 3.6.1.5
   H2O + IDP -> H+ + IMP + phosphate  (cytoplasm)
   Genes: RHTO_00390
   Note: Included by getModelFromHomology

76. nucleoside diphosphate kinase (r_0801), EC 2.7.4.6
   ATP + IDP -> ADP + ITP  (cytoplasm)
   Genes: RHTO_03292
   Note: Included by getModelFromHomology

77. nucleoside triphosphatase (r_0807), EC 3.6.1.5
   H2O + ITP -> H+ + IDP + phosphate  (cytoplasm)
   Genes: RHTO_00390
   Note: Included by getModelFromHomology

78. ITP:cytidine 5'-phosphotransferase (y200024), EC 2.7.1.48
   cytidine + ITP -> CMP + H+ + IDP  (cytoplasm)
   Genes: RHTO_01067 or RHTO_01996
   Note: Included by getModelFromHomology

79. ITP:uridine 5'-phosphotransferase (y200026), EC 2.7.1.48
   ITP + uridine -> H+ + IDP + UMP  (cytoplasm)
   Genes: RHTO_01067 or RHTO_01996
   Note: Included by getModelFromHomology